Pyrimidine metabolism in an organism or community that the file does not name
Subsystem of GCF_020709385.1 (pascalaldo/bigg_models_data), a genome-scale metabolic model of an organism or community that the file does not name. It holds 19 reactions and 7 genes.
The model file names no subsystems; reactions are grouped by the subsystem or pathway that their identifiers have in BiGG, VMH, KEGG or MetaCyc, so a group may be only a fragment of its pathway.

reaction | equation | compartment | EC | gene rule | PMID
DATP:uridine 5'-phosphotransferase | DATP + Uridine -> DADP + H+ + UMP | cytosol | 2.7.1.48 | CLOINNGCF_020709385_08050 | -
DCMP deaminase | DCMP + H2O + H+ -> DUMP + Ammonium | cytosol | 3.5.4.12 | CLOINNGCF_020709385_02620 or CLOINNGCF_020709385_12085 | -
DGTP:uridine 5'-phosphotransferase | DGTP + Uridine -> DGDP + H+ + UMP | cytosol | 2.7.1.48 | CLOINNGCF_020709385_08050 | -
DTTP:uridine 5'-phosphotransferase | DTTP + Uridine -> DTDP + H+ + UMP | cytosol | 2.7.1.48 | CLOINNGCF_020709385_08050 | -
Pyrimidine-nucleoside phosphorylase (cytosine) | Cytosine + Alpha-D-Ribose 1-phosphate <-> Cytidine + Phosphate | cytosol | 2.4.2.2 | CLOINNGCF_020709385_18385 | -
DATP:cytidine 5'-phosphotransferase | Cytidine + DATP -> CMP + DADP + H+ | cytosol | 2.7.1.48 | CLOINNGCF_020709385_08050 | -
DCTP:cytidine 5'-phosphotransferase | Cytidine + DCTP -> CMP + DCDP + H+ | cytosol | 2.7.1.48 | CLOINNGCF_020709385_08050 | -
DGTP:cytidine 5'-phosphotransferase | Cytidine + DGTP -> CMP + DGDP + H+ | cytosol | 2.7.1.48 | CLOINNGCF_020709385_08050 | -
DTTP:cytidine 5'-phosphotransferase | Cytidine + DTTP -> CMP + DTDP + H+ | cytosol | 2.7.1.48 | CLOINNGCF_020709385_08050 | -
DUTP:cytidine 5'-phosphotransferase | Cytidine + DUTP <-> CMP + DUDP + H+ | cytosol | 2.7.1.48 | CLOINNGCF_020709385_08050 | -
ITP:cytidine 5'-phosphotransferase | Cytidine + ITP -> CMP + H+ + IDP | cytosol | 2.7.1.48 | CLOINNGCF_020709385_04760 or CLOINNGCF_020709385_08050 | -
Pyruvate kinase(5) | H+ + IDP + Phosphoenolpyruvate -> ITP + Pyruvate | cytosol | 2.7.1.40 | CLOINNGCF_020709385_07010 | -
Uridine kinase (ITP:Uridine) | ITP + Uridine -> H+ + IDP + UMP | cytosol | 2.7.1.48 | CLOINNGCF_020709385_04760 or CLOINNGCF_020709385_08050 | -
UTP:cytidine 5'-phosphotransferase | Cytidine + UTP -> CMP + H+ + UDP | cytosol | 2.7.1.48 | CLOINNGCF_020709385_08050 | -
RNTR3_2 | CTP + Reduced FMN -> DCTP + FMN C17H19N4O9P + H2O | cytosol | - | CLOINNGCF_020709385_03235 | -
DCTP:uridine 5'-phosphotransferase | DCTP + Uridine -> DCDP + H+ + UMP | cytosol | 2.7.1.48 | CLOINNGCF_020709385_08050 | -
RNTR4_2 | Reduced FMN + UTP -> DUTP + FMN C17H19N4O9P + H2O | cytosol | - | CLOINNGCF_020709385_03235 | -
DUTP:uridine 5'-phosphotransferase | DUTP + Uridine -> DUDP + H+ + UMP | cytosol | 2.7.1.48 | CLOINNGCF_020709385_08050 | -
UTP:uridine 5'-phosphotransferase | Uridine + UTP -> H+ + UDP + UMP | cytosol | 2.7.1.48 | CLOINNGCF_020709385_08050 | -